Aminoacyl-tRNA biosynthesis in Staphylococcus aureus (strain JH1)
Subsystem of Path2Models BMID000000140843, a genome-scale metabolic model of Staphylococcus aureus (strain JH1). It holds 24 reactions and 24 genes.
The model assigns no subsystems; reactions are grouped by the KEGG pathway of their KEGG reaction, so a group may be only a fragment of its pathway. Arrows are two-way because the pipeline did not curate directions.

1. 10-Formyltetrahydrofolate:L-methionyl-tRNA N-formyltransferase (MNXR55425_i), EC 2.1.2.9
   (6S)-5,6,7,8-tetrahydrofolate + N-formylmethionyl-tRNA(fMet) ⇌ 10-formyltetrahydrofolate(2-) + Met-tRNA(Met)  (intracellular)
   Genes: SaurJH1_1300

2. L-Methionine:tRNAMet ligase (AMP-forming) (MNXR48613_i), EC 6.1.1.10
   H(+) + diphosphate(3-) + AMP + Met-tRNA(Met) ⇌ ATP + L-methionine zwitterion + tRNA(Met)  (intracellular)
   Genes: SaurJH1_0524

3. L-Cysteine:tRNA(Cys) ligase (AMP-forming) (MNXR55176_i), EC 6.1.1.16
   H(+) + ATP + L-cysteine zwitterion + tRNA(Cys) ⇌ diphosphate(3-) + AMP + L-cysteinyl-tRNA(Cys)  (intracellular)
   Genes: SaurJH1_0566

4. L-Isoleucine:tRNA(Ile) ligase (AMP-forming) (MNXR48610_i), EC 6.1.1.5
   H(+) + diphosphate(3-) + AMP + L-isoleucyl-tRNA(Ile) ⇌ L-isoleucine zwitterion + ATP + tRNA(Ile)  (intracellular)
   Genes: SaurJH1_1277

5. L-Asparagine:tRNA(Asn) ligase (AMP-forming) (MNXR48605_i), EC 6.1.1.22
   H(+) + diphosphate(3-) + AMP + Asn-tRNA(Asn) ⇌ L-asparagine zwitterion + ATP + tRNA(Asn)  (intracellular)
   Genes: SaurJH1_1542

6. L-Histidine:tRNA(His) ligase (AMP-forming) (MNXR48609_i), EC 6.1.1.21
   H(+) + diphosphate(3-) + AMP + L-histidyl-tRNA(His) ⇌ L-histidine zwitterion + ATP + tRNA(His)  (intracellular)
   Genes: SaurJH1_1721

7. L-Phenylalanine:tRNA(Ala) ligase (AMP-forming) (MNXR48614_i), EC 6.1.1.20
   H(+) + diphosphate(3-) + AMP + L-phenylalanyl-tRNA(Phe) ⇌ ATP + tRNA(Phe) + L-phenylalanine  (intracellular)
   Genes: SaurJH1_1219 or SaurJH1_1220

8. L-Arginine:tRNA(Arg) ligase (AMP-forming) (MNXR48603_i), EC 6.1.1.19
   2 H(+) + diphosphate(3-) + AMP + Arg-tRNA(Arg) ⇌ ATP + L-argininium(1+) + tRNA(Arg)  (intracellular)
   Genes: SaurJH1_0645

9. glycine:tRNA(Gly) ligase (AMP-forming) (MNXR48608_i), EC 6.1.1.14
   H(+) + diphosphate(3-) + AMP + glycyl-tRNA(Gly) ⇌ glycine + ATP + tRNA(Gly)  (intracellular)
   Genes: SaurJH1_1657

10. L-Aspartate:tRNA(Asp) ligase (AMP-forming) (MNXR55086_i), EC 6.1.1.12, 6.1.1.23
   ATP + L-aspartate(1-) + tRNA(Asp) ⇌ diphosphate(3-) + AMP + L-aspartyl-tRNA(Asn)  (intracellular)
   Genes: SaurJH1_1720

11. Asp-tRNA(Asn):L-glutamine amido-ligase (ADP-forming) (MNXR36000_i), EC 6.3.5.6
   H2O + ATP + L-glutamine zwitterion + L-aspartyl-tRNA(Asn) ⇌ 2 H(+) + ADP + L-glutamate + Asn-tRNA(Asn) + phosphate  (intracellular)
   Genes: SaurJH1_1988 or SaurJH1_1989 or SaurJH1_1990

12. Glu-tRNA(Gln):L-glutamine amido-ligase(ADP-forming) (MNXR59559_i), EC 6.3.5.7
   H2O + ATP + L-glutamine zwitterion + L-glutamyl-tRNA(Glu) ⇌ 2 H(+) + ADP + L-glutamate + Gln-tRNA(Gln) + phosphate  (intracellular)
   Genes: SaurJH1_1988 or SaurJH1_1989 or SaurJH1_1990

13. L-Glutamate:tRNA(Gln) ligase (AMP-forming) (MNXR59509_i), EC 6.1.1.24
   H(+) + ATP + tRNA(Gln) + L-glutamate ⇌ diphosphate(3-) + AMP + L-glutamyl-tRNA(Glu)  (intracellular)
   Genes: SaurJH1_0564

14. L-glutamate:tRNA(Glu) ligase (AMP-forming) (MNXR48752_i), EC 6.1.1.17, 6.1.1.24
   ATP + L-glutamate + tRNA(Glu) ⇌ diphosphate(3-) + AMP + L-glutamyl-tRNA(Glu)  (intracellular)
   Genes: SaurJH1_0564

15. L-Serine:tRNA(Ser) ligase (AMP-forming) (MNXR48615_i), EC 6.1.1.11
   H(+) + diphosphate(3-) + AMP + L-seryl-tRNA(Ser) ⇌ ATP + L-serine + tRNA(Ser)  (intracellular)
   Genes: SaurJH1_0009

16. L-serine:tRNASec ligase (AMP-forming) (MNXR60695_i), EC 6.1.1.11
   H(+) + ATP + L-serine + tRNA(Sec) ⇌ diphosphate(3-) + AMP + L-seryl-tRNA(Sec)  (intracellular)
   Genes: SaurJH1_0009

17. L-Valine:tRNAVal ligase (AMP-forming) (MNXR50045_i), EC 6.1.1.9
   H(+) + diphosphate(3-) + AMP + L-valyl-tRNA(Val) ⇌ L-valine zwitterion + ATP + tRNA(Val)  (intracellular)
   Genes: SaurJH1_1755

18. L-Alanine:tRNA(Ala) ligase (AMP-forming) (MNXR39686_i), EC 6.1.1.7
   H(+) + diphosphate(3-) + AMP + Ala-tRNA(Ala) ⇌ ATP + L-alanine zwitterion + tRNA(Ala)  (intracellular)
   Genes: SaurJH1_1709

19. L-Lysine:tRNALys ligase (AMP-forming) (MNXR55679_i), EC 6.1.1.6
   H(+) + ATP + L-lysinium(1+) + MNXM95609 ⇌ diphosphate(3-) + AMP + L-lysyl-tRNA(Lys)  (intracellular)
   Genes: SaurJH1_0553

20. L-Leucine:tRNA(Leu) ligase (AMP-forming) (MNXR48611_i), EC 6.1.1.4
   H(+) + diphosphate(3-) + AMP + Leu-tRNA(Leu) ⇌ L-leucine zwitterion + ATP + tRNA(Leu)  (intracellular)
   Genes: SaurJH1_1848

21. L-Threonine:tRNA(Thr) ligase (AMP-forming) (MNXR48616_i), EC 6.1.1.3
   H(+) + diphosphate(3-) + AMP + L-threonyl-tRNA(Thr) ⇌ L-threonine zwitterion + ATP + tRNA(Thr)  (intracellular)
   Genes: SaurJH1_1774

22. L-Tryptophan -tRNA(Trp) ligase (AMP-forming) (MNXR48617_i), EC 6.1.1.2
   H(+) + diphosphate(3-) + AMP + L-tryptophyl-tRNA(Trp) ⇌ ATP + tRNA(Trp) + L-tryptophan zwitterion  (intracellular)
   Genes: SaurJH1_1014

23. L-Tyrosine:tRNA(Tyr) ligase (AMP-forming) (MNXR39679_i), EC 6.1.1.1
   H(+) + diphosphate(3-) + AMP + L-tyrosyl-tRNA(Tyr) ⇌ ATP + L-tyrosine zwitterion + tRNA(Tyr)  (intracellular)
   Genes: SaurJH1_1819

24. L-proline:tRNA(Pro) ligase (AMP-forming) (MNXR39691_i), EC 6.1.1.15
   H(+) + diphosphate(3-) + AMP + L-prolyl-tRNA(Pro) ⇌ L-proline + ATP + tRNA(Pro)  (intracellular)
   Genes: SaurJH1_1349